One subsystem of Mada85 (Talon-Jost/SynCom), a genome-scale metabolic model of an organism or community that the file does not name: 7 reactions and 4 genes.

1. L-Cysteine hydrogen-sulfide-lyase (deaminating; pyruvate-forming), EC 4.4.1.1, 4.2.1.15
   H2O + L-Cysteine => H+ + Pyruvate + NH3 + H2S  (cytosol)
   Genes: gnl_DSMZ_unitig_0_quiver_consensus_1164917_1166221 or gnl_DSMZ_unitig_0_quiver_consensus_1931995_1930985 or gnl_DSMZ_unitig_0_quiver_consensus_2573318_2572194 or gnl_DSMZ_unitig_0_quiver_consensus_966678_965632

2. L-Cystine L-Cysteine-lyase (deaminating), EC 4.4.1.1, 4.2.1.15
   H2O + L-Cystine <=> Pyruvate + NH3 + Thiocysteine  (cytosol)
   Genes: gnl_DSMZ_unitig_0_quiver_consensus_1164917_1166221 or gnl_DSMZ_unitig_0_quiver_consensus_1931995_1930985 or gnl_DSMZ_unitig_0_quiver_consensus_2573318_2572194 or gnl_DSMZ_unitig_0_quiver_consensus_966678_965632

3. Cystathionine L-homocysteine-lyase (deaminating), EC 4.4.1.13, 4.4.1.6, 4.4.1.8
   H2O + Cystathionine => Pyruvate + NH3 + Homocysteine  (cytosol)
   Genes: gnl_DSMZ_unitig_0_quiver_consensus_1164917_1166221 or gnl_DSMZ_unitig_0_quiver_consensus_1931995_1930985 or gnl_DSMZ_unitig_0_quiver_consensus_2573318_2572194 or gnl_DSMZ_unitig_0_quiver_consensus_966678_965632

4. Selenocystathionine L-homocysteine-lyase (deaminating), EC 4.4.1.13, 4.4.1.6, 4.4.1.8
   H2O + Selenocystathionine => Pyruvate + NH3 + Selenohomocysteine  (cytosol)
   Genes: gnl_DSMZ_unitig_0_quiver_consensus_1164917_1166221 or gnl_DSMZ_unitig_0_quiver_consensus_1931995_1930985 or gnl_DSMZ_unitig_0_quiver_consensus_2573318_2572194 or gnl_DSMZ_unitig_0_quiver_consensus_966678_965632

5. S-Alkyl-L-cysteine alkylthiol-lyase (deaminating), EC 4.4.1.13, 4.4.1.6, 4.4.1.8
   H2O + H+ + S-Alkyl-L-cysteine => Pyruvate + NH3 + Alkyl thiol  (cytosol)
   Genes: gnl_DSMZ_unitig_0_quiver_consensus_1164917_1166221 or gnl_DSMZ_unitig_0_quiver_consensus_1931995_1930985 or gnl_DSMZ_unitig_0_quiver_consensus_2573318_2572194 or gnl_DSMZ_unitig_0_quiver_consensus_966678_965632

6. RS-CH2-CH(NH3+)COO- thiol-lyase (deaminating), EC 4.4.1.13, 4.4.1.6, 4.4.1.8
   H2O + H+ + S-Aryl-L-cysteine => Pyruvate + NH3 + RSH  (cytosol)
   Genes: gnl_DSMZ_unitig_0_quiver_consensus_1164917_1166221 or gnl_DSMZ_unitig_0_quiver_consensus_1931995_1930985 or gnl_DSMZ_unitig_0_quiver_consensus_2573318_2572194 or gnl_DSMZ_unitig_0_quiver_consensus_966678_965632

7. L-cystathionine L-homocysteine-lyase (deaminating; pyruvate-forming), EC 4.4.1.13, 4.4.1.6, 4.4.1.8
   H2O + (2R)-2-azaniumyl-4-{[(2R)-2-azaniumyl-2-carboxylatoethyl]sulfanyl}butanoate => Pyruvate + NH3 + Homocysteine  (cytosol)
   Genes: gnl_DSMZ_unitig_0_quiver_consensus_1164917_1166221 or gnl_DSMZ_unitig_0_quiver_consensus_1931995_1930985 or gnl_DSMZ_unitig_0_quiver_consensus_2573318_2572194 or gnl_DSMZ_unitig_0_quiver_consensus_966678_965632

Genes: gnl_DSMZ_unitig_0_quiver_consensus_1164917_1166221, gnl_DSMZ_unitig_0_quiver_consensus_1931995_1930985, gnl_DSMZ_unitig_0_quiver_consensus_2573318_2572194, gnl_DSMZ_unitig_0_quiver_consensus_966678_965632

Subsystem: S-(6-hydroxy-4-methylhexan-4-yl)-L-cysteinylglycine degradation